818.23 (emmamglass/PATHGENN): Benzoate degradation
Organism: Bacteroides thetaiotaomicron
5 reactions and 6 genes.
The model file names no subsystems; reactions are grouped by the subsystem or pathway that their identifiers have in BiGG, VMH, KEGG or MetaCyc, so a group may be only a fragment of its pathway.
Gene identifiers with a prefix, such as vbc:C5Q97_18630, appear to be sequence matches in KEGG and can belong to other species.

1. 4-Carboxymuconolactone carboxy-lyase, EC 4.1.1.44
   4-Carboxymuconolactone + H+ => 3-oxoadipate-enol-lactone + CO2  (cytosol)
   Genes: vbc:C5Q97_18630 or bth:BT_1393 or parc:CI960_07510

2. Catechol:oxygen 2,3-oxidoreductase(decyclizing), EC 1.13.11.2
   Catechol + O2 => 2-Hydroxymuconic semialdehyde + H+  (cytosol)
   Genes: sdj:NCTC13534_00262

3. 2,3-dihydroxybenzenesulfonate 2,3-dioxygenase, EC 1.13.11.2
   3-Sulfocatechol + H2O + O2 => 2-Hydroxymuconate + 2 H+ + Sulfite  (cytosol)
   Genes: sdj:NCTC13534_00262

4. 2,5-Dihydro-5-oxofuran-2-acetate lyase (decyclizing), EC 5.5.1.1
   cis,cis-Muconate + H+ <=> (+)-Muconolactone  (cytosol)
   Genes: rha:RHA1_ro02372

5. 2-Hydroxy-4-oxobutane-1,2,4-tricarboxylate 2,3-hydro-lyase, EC 4.2.1.83
   4-Carboxy-4-hydroxy-2-oxoadipate <=> 4-Oxalomesaconate + H2O  (cytosol)
   Genes: pse:NH8B_3548

Genes: vbc:C5Q97_18630, bth:BT_1393, parc:CI960_07510, sdj:NCTC13534_00262, rha:RHA1_ro02372, pse:NH8B_3548